One subsystem of C_beijerinckii_791 (DriesClose/Validation-PaRMMoSaHN), a genome-scale metabolic model of an organism or community that the file does not name: 96 reactions and 12 genes.

- ATP + CoA + Butyrate -> PPi + H+ + AMP + Butyryl-CoA in the cytosol. Butanoate:CoA ligase (AMP-forming) (EC 6.2.1.3), encoded by HFBJIN_10905.
- ATP + CoA + Palmitate -> PPi + H+ + AMP + Palmitoyl-CoA in the cytosol. Palmitate:CoA ligase (AMP-forming) (EC 6.2.1.3), encoded by HFBJIN_10905.
- ATP + CoA + fa1 -> PPi + AMP + fa1coa in the cytosol. FACOAL140(ISO) (EC 6.2.1.3), encoded by HFBJIN_10905.
- ATP + CoA + fa4 -> PPi + AMP + fa4coa in the cytosol. FACOAL150(anteiso) (EC 6.2.1.3), encoded by HFBJIN_10905.
- ATP + CoA + fa3 -> PPi + AMP + fa3coa in the cytosol. FACOAL150(ISO) (EC 6.2.1.3), encoded by HFBJIN_10905.
- ATP + CoA + fa6 -> PPi + AMP + fa6coa in the cytosol. FACOAL160(ISO) (EC 6.2.1.3), encoded by HFBJIN_10905.
- ATP + CoA + fa12 -> PPi + AMP + fa12coa in the cytosol. FACOAL170(anteiso) (EC 6.2.1.3), encoded by HFBJIN_10905.
- ATP + CoA + fa11 -> PPi + AMP + fa11coa in the cytosol. FACOAL170(ISO) (EC 6.2.1.3), encoded by HFBJIN_10905.
- H+ + NADH + (2E)-Dodecenoyl-[acp] -> NAD + Dodecanoyl-ACP in the cytosol. Dodecanoyl-[acyl-carrier protein]:malonyl-CoA C-acyltransferase(decarboxylating, oxoacyl- and enoyl-reducing) (EC 1.3.1.9), encoded by HFBJIN_10850 or HFBJIN_10905.
- H+ + Dodecanoyl-ACP + Malonyl-acyl-carrierprotein- -> CO2 + 3-oxotetradecanoyl-acp + ACP in the cytosol. dodecanoyl-[acyl-carrier-protein]:malonyl-[acyl-carrier-protein] C-acyltransferase (decarboxylating) (EC 2.3.1.179, 2.3.1.41), encoded by HFBJIN_05810 or HFBJIN_05830 or HFBJIN_10905 or HFBJIN_20365.
- NADP + HMA <-> H+ + NADPH + 3-oxotetradecanoyl-acp in the cytosol. (3R)-3-Hydroxytetradecanoyl-[acyl-carrier-protein]:NADP+ oxidoreductase (EC 2.3.1.86), encoded by HFBJIN_10905 or HFBJIN_12485 or HFBJIN_17465 or HFBJIN_19930.
- H2O + Dodecanoyl-ACP -> H+ + ACP + ddca in the cytosol. Dodecanoyl-[acyl-carrier-protein] hydrolase (EC 3.1.2.21), encoded by HFBJIN_03300 or HFBJIN_07820 or HFBJIN_24465.
- ATP + CoA + ddca -> PPi + H+ + AMP + Lauroyl-CoA in the cytosol. acyl-coenzyme A ligase (EC 6.2.1.3), encoded by HFBJIN_10905.
- (R)-3-Hydroxybutanoyl-[acyl-carrier protein] -> H2O + But-2-enoyl-[acyl-carrier protein] in the cytosol. (3R)-3-Hydroxybutanoyl-[acyl-carrier-protein] hydro-lyase (EC 4.2.1.59, 4.2.1.58, 4.2.1.60, 4.2.1.61), encoded by HFBJIN_05840.
- H+ + NADH + But-2-enoyl-[acyl-carrier protein] -> NAD + Butyryl-ACP in the cytosol. Butyryl-[acyl-carrier protein]:malonyl-CoA C-acyltransferase(decarboxylating, oxoacyl- and enoyl-reducing) (EC 1.3.1.9), encoded by HFBJIN_10850 or HFBJIN_10905.
- H+ + Butyryl-ACP + Malonyl-acyl-carrierprotein- -> CO2 + 3-Oxohexanoyl-[acp] + ACP in the cytosol. butyryl-[acyl-carrier protein]:malonyl-[acyl-carrier-protein] C-acyltransferase (decarboxylating) (EC 2.3.1.179, 2.3.1.41), encoded by HFBJIN_05810 or HFBJIN_05830 or HFBJIN_10905 or HFBJIN_20365.
- NADP + D-3-Hydroxyhexanoyl-[acp] <-> H+ + NADPH + 3-Oxohexanoyl-[acp] in the cytosol. (3R)-3-Hydroxyhexanoyl-[acyl-carrier-protein]:NADP+ oxidoreductase (EC 2.3.1.86), encoded by HFBJIN_10905 or HFBJIN_12485 or HFBJIN_17465 or HFBJIN_19930.
- (R)-3-Hydroxyacyl-[acyl-carrier protein] <-> H2O + But-2-enoyl-[acyl-carrier protein] in the cytosol. 3-hydroxyacyl-[acyl-carrier-protein] dehydratase (n-C4:0) (EC 4.2.1.59, 4.2.1.58, 4.2.1.60, 4.2.1.61), encoded by HFBJIN_05840.
- D-3-Hydroxyhexanoyl-[acp] <-> H2O + (2E)-Hexenoyl-[acp] in the cytosol. (3R)-3-Hydroxybutanoyl-[acyl-carrier-protein] hydro-lyase (EC 2.3.1.86), encoded by HFBJIN_05840 or HFBJIN_10905.
- H+ + NADH + (2E)-Hexenoyl-[acp] -> NAD + Hexanoyl-ACP in the cytosol. Hexanoyl-[acyl-carrier protein]:malonyl-CoA C-acyltransferase(decarboxylating, oxoacyl- and enoyl-reducing) (EC 1.3.1.9), encoded by HFBJIN_10850 or HFBJIN_10905.
- H+ + Hexanoyl-ACP + Malonyl-acyl-carrierprotein- -> CO2 + 3-oxooctanoyl-acp + ACP in the cytosol. hexanoyl-[acyl-carrier protein]:malonyl-[acyl-carrier-protein] C-acyltransferase (decarboxylating) (EC 2.3.1.179, 2.3.1.41), encoded by HFBJIN_05810 or HFBJIN_05830 or HFBJIN_10905 or HFBJIN_20365.
- NADP + (R)-3-Hydroxyoctanoyl-[acyl-carrier protein] <-> H+ + NADPH + 3-oxooctanoyl-acp in the cytosol. (3R)-3-Hydroxyoctanoyl-[acyl-carrier-protein]:NADP+ oxidoreductase (EC 2.3.1.86), encoded by HFBJIN_10905 or HFBJIN_12485 or HFBJIN_17465 or HFBJIN_19930.
- R-3-hydroxypalmitoyl-acyl-carrierprotein- <-> H2O + (2E)-Hexadecenoyl-[acp] in the cytosol. (3R)-3-Hydroxypalmitoyl-[acyl-carrier-protein] hydro-lyase (EC 2.3.1.86), encoded by HFBJIN_05840 or HFBJIN_10905.
- H+ + NADH + (2E)-Hexadecenoyl-[acp] -> NAD + hexadecanoyl-acp in the cytosol. Hexadecanoyl-[acyl-carrier protein]:malonyl-CoA C-acyltransferase(decarboxylating, oxoacyl- and enoyl-reducing) (EC 1.3.1.9), encoded by HFBJIN_10850 or HFBJIN_10905.
- H+ + NADH + (2E)-Hexadecenoyl-[acp] -> NAD + Palmitoyl-ACP in the cytosol. trans hexadecenoyl-[acp] reductase (EC 1.3.1.9), encoded by HFBJIN_10850.
- H+ + Malonyl-acyl-carrierprotein- + Palmitoyl-ACP -> CO2 + ACP + 3-Oxooctadecanoyl-[acyl-carrier protein] in the cytosol. 3-oxoacyl-[acyl-carrier-protein] synthase (n-C18:0) (EC 2.3.1.179, 2.3.1.41), encoded by HFBJIN_05830 or HFBJIN_20365.
- H+ + NADPH + 3-Oxooctadecanoyl-[acyl-carrier protein] <-> NADP + R-3-Hydroxyoctadecanoyl-acyl-carrierprotein- in the cytosol. 3-oxoacyl-[acyl-carrier-protein] reductase (n-C18:0) (EC 1.1.1.100), encoded by HFBJIN_12485 or HFBJIN_17465 or HFBJIN_19930.
- R-3-Hydroxyoctadecanoyl-acyl-carrierprotein- -> H2O + trans-octadec-2-enoyl-[acyl-carrier protein] in the cytosol. 3-hydroxyacyl-[acyl-carrier-protein] dehydratase (n-C18:0) (EC 4.2.1.59, 4.2.1.58, 4.2.1.60, 4.2.1.61), encoded by HFBJIN_05840.
- (R)-3-Hydroxyoctanoyl-[acyl-carrier protein] -> H2O + (2E)-Octenoyl-[acp] in the cytosol. (3R)-3-Hydroxybutanoyl-[acyl-carrier-protein] hydro-lyase (EC 2.3.1.86), encoded by HFBJIN_05840 or HFBJIN_10905.
- H+ + NADH + (2E)-Octenoyl-[acp] -> NAD + Octanoyl-ACP in the cytosol. Octanoyl-[acyl-carrier protein]:malonyl-CoA C-acyltransferase(decarboxylating, oxoacyl- and enoyl-reducing) (EC 1.3.1.9), encoded by HFBJIN_10850 or HFBJIN_10905.
- H+ + Octanoyl-ACP + Malonyl-acyl-carrierprotein- -> CO2 + 3-oxodecanoyl-acp + ACP in the cytosol. Octanoyl-[acyl-carrier protein]:malonyl-[acyl-carrier-protein] C-acyltransferase (decarboxylating) (EC 2.3.1.179, 2.3.1.41), encoded by HFBJIN_05810 or HFBJIN_05830 or HFBJIN_10905 or HFBJIN_20365.
- H+ + NADPH + 3-oxodecanoyl-acp -> NADP + (R)-3-Hydroxydecanoyl-[acyl-carrier protein] in the cytosol. (3R)-3-Hydroxydecanoyl-[acyl-carrier-protein]:NADP+ oxidoreductase (EC 2.3.1.86), encoded by HFBJIN_10905 or HFBJIN_12485 or HFBJIN_17465 or HFBJIN_19930.
- (R)-3-Hydroxydecanoyl-[acyl-carrier protein] <-> H2O + (2E)-Decenoyl-[acp] in the cytosol. (3R)-3-Hydroxybutanoyl-[acyl-carrier-protein] hydro-lyase (EC 2.3.1.86), encoded by HFBJIN_05840 or HFBJIN_10905.
- H+ + NADH + (2E)-Decenoyl-[acp] -> NAD + Decanoyl-ACP in the cytosol. Decanoyl-[acyl-carrier protein]:malonyl-CoA C-acyltransferase(decarboxylating, oxoacyl- and enoyl-reducing) (EC 1.3.1.9), encoded by HFBJIN_10850 or HFBJIN_10905.
- H+ + Decanoyl-ACP + Malonyl-acyl-carrierprotein- -> CO2 + 3-oxododecanoyl-acp + ACP in the cytosol. Decanoyl-[acyl-carrier protein]:malonyl-[acyl-carrier-protein] C-acyltransferase (decarboxylating) (EC 2.3.1.179, 2.3.1.41), encoded by HFBJIN_05810 or HFBJIN_05830 or HFBJIN_10905 or HFBJIN_20365.
- NADP + D-3-Hydroxydodecanoyl-[acp] <-> H+ + NADPH + 3-oxododecanoyl-acp in the cytosol. (3R)-3-Hydroxydodecanoyl-[acyl-carrier-protein]:NADP+ oxidoreductase (EC 2.3.1.86), encoded by HFBJIN_10905 or HFBJIN_12485 or HFBJIN_17465 or HFBJIN_19930.
- H2O + Decanoyl-ACP -> H+ + ACP + Decanoate in the cytosol. fatty-acyl-ACP hydrolase (EC 3.1.2.14), no gene assigned.
- ATP + CoA + Decanoate -> PPi + H+ + AMP + Decanoyl-CoA in the cytosol. fatty-acid--CoA ligase (decanoate), peroxisomal (EC 6.2.1.3), encoded by HFBJIN_10905.
- H2O + Octanoyl-ACP -> H+ + ACP + octanoate in the cytosol. fatty-acyl-ACP hydrolase (EC 3.1.2.14), no gene assigned.
- ATP + CoA + octanoate -> PPi + H+ + AMP + Octanoyl-CoA in the cytosol. octanoyl-CoA ligase (EC 6.2.1.3), encoded by HFBJIN_10905.
- HMA <-> H2O + (2E)-Tetradecenoyl-[acp] in the cytosol. (3R)-3-Hydroxypalmitoyl-[acyl-carrier-protein] hydro-lyase (EC 2.3.1.86), encoded by HFBJIN_05840 or HFBJIN_10905.
- H+ + NADH + (2E)-Tetradecenoyl-[acp] -> NAD + Myristoyl-ACP in the cytosol. Tetradecanoyl-[acyl-carrier protein]:malonyl-CoA C-acyltransferase(decarboxylating, oxoacyl- and enoyl-reducing) (EC 1.3.1.9), encoded by HFBJIN_10850 or HFBJIN_10905.
- H+ + Myristoyl-ACP + Malonyl-acyl-carrierprotein- -> CO2 + 3-oxohexadecanoyl-acp + ACP in the cytosol. Tetradecanoyl-[acyl-carrier protein]:malonyl-[acyl-carrier-protein] C-acyltransferase (decarboxylating) (EC 2.3.1.179, 2.3.1.41), encoded by HFBJIN_05810 or HFBJIN_05830 or HFBJIN_10905 or HFBJIN_20365.
- NADP + R-3-hydroxypalmitoyl-acyl-carrierprotein- <-> H+ + NADPH + 3-oxohexadecanoyl-acp in the cytosol. (3R)-3-Hydroxypalmitoyl-[acyl-carrier-protein]:NADP+ oxidoreductase (EC 2.3.1.86), encoded by HFBJIN_10905 or HFBJIN_12485 or HFBJIN_17465 or HFBJIN_19930.
- H2O + Myristoyl-ACP -> H+ + ACP + Myristic acid in the cytosol. fatty-acyl-ACP hydrolase (EC 3.1.2.14), no gene assigned.
- ATP + CoA + Myristic acid -> PPi + H+ + AMP + Myristoyl-CoA in the cytosol. acyl-coenzyme A ligase (EC 6.2.1.3), encoded by HFBJIN_10905.
- NADP + (R)-3-Hydroxybutanoyl-[acyl-carrier protein] <-> H+ + NADPH + Acetoacetyl-ACP in the cytosol. (3R)-3-Hydroxybutanoyl-[acyl-carrier protein]:NADP+ oxidoreductase (EC 2.3.1.86), encoded by HFBJIN_10905 or HFBJIN_12485 or HFBJIN_17465 or HFBJIN_19930.
- H+ + NADH + trans-2,3-Dehydroacyl-[acyl-carrier protein] -> NAD + Acyl-[acyl-carrier protein] in the cytosol. acyl-[acyl-carrier-protein]:NAD+ oxidoreductase (EC 1.3.1.9), encoded by HFBJIN_10850.
- R-3-hydroxypalmitoyl-acyl-carrierprotein- <-> H2O + 2-Hexadecenoyl-[acyl-carrier protein] in the cytosol. (3R)-3-Hydroxypalmitoyl-[acyl-carrier protein] hydro-lyase (EC 4.2.1.59, 4.2.1.58, 4.2.1.60, 4.2.1.61), encoded by HFBJIN_05840.
- H+ + NADH + (2E)-Octadecenoyl-[acp] -> NAD + Stearoyl-[acyl-carrier protein] in the cytosol. rxn07579 (EC 1.3.1.9), encoded by HFBJIN_10850.
- H2O + Stearoyl-[acyl-carrier protein] -> H+ + ACP + ocdca in the cytosol. RXN-9548 (EC 3.1.2.14), no gene assigned.
- ATP + CoA + ocdca -> PPi + H+ + AMP + strcoa in the cytosol. acyl-coenzyme A ligase (EC 6.2.1.3), encoded by HFBJIN_10905.
- H+ + Malonyl-acyl-carrierprotein- + cis-dec-3-enoyl-[acyl-carrier protein] -> CO2 + ACP + 3-oxo-cis-dodec-5-enoyl-[acyl-carrier protein] in the cytosol. 3-oxoacyl-[acyl-carrier-protein] synthase (n-C12:1) (EC 2.3.1.179, 2.3.1.41), encoded by HFBJIN_05830 or HFBJIN_20365.
- H+ + NADPH + 3-oxo-cis-dodec-5-enoyl-[acyl-carrier protein] <-> NADP + (R)-3-hydroxy-cis-dodec-5-enoyl-[acyl-carrier protein] in the cytosol. 3-oxoacyl-[acyl-carrier-protein] reductase (n-C12:1) (EC 1.1.1.100), encoded by HFBJIN_12485 or HFBJIN_17465 or HFBJIN_19930.
- (R)-3-hydroxy-cis-dodec-5-enoyl-[acyl-carrier protein] -> H2O + trans-3-cis-5-dodecenoyl-[acyl-carrier protein] in the cytosol. 3-hydroxyacyl-[acyl-carrier-protein] dehydratase (n-C12:1) (EC 4.2.1.59, 4.2.1.58, 4.2.1.60, 4.2.1.61), encoded by HFBJIN_05840.
- H+ + NADH + trans-3-cis-5-dodecenoyl-[acyl-carrier protein] <-> NAD + cis-dodec-5-enoyl-[acyl-carrier protein] in the cytosol. enoyl-[acyl-carrier-protein] reductase (NADH) (n-C12:1) (EC 1.3.1.9), encoded by HFBJIN_10850.
- H+ + Malonyl-acyl-carrierprotein- + cis-dodec-5-enoyl-[acyl-carrier protein] -> CO2 + ACP + 3-oxo-cis-myristol-7-eoyl-[acyl-carrier protein] in the cytosol. 3-oxoacyl-[acyl-carrier-protein] synthase (n-C14:1) (EC 2.3.1.179, 2.3.1.41), encoded by HFBJIN_05830 or HFBJIN_20365.
- H+ + NADPH + 3-oxo-cis-myristol-7-eoyl-[acyl-carrier protein] <-> NADP + (R)-3-hydroxy-cis-myristol-7-eoyl-[acyl-carrier protein] in the cytosol. 3-oxoacyl-[acyl-carrier-protein] reductase (n-C14:1) (EC 1.1.1.100), encoded by HFBJIN_12485 or HFBJIN_17465 or HFBJIN_19930.
- (R)-3-hydroxy-cis-myristol-7-eoyl-[acyl-carrier protein] -> H2O + trans-3-cis-7-myristoleoyl-[acyl-carrier protein] in the cytosol. 3-hydroxyacyl-[acyl-carrier-protein] dehydratase (n-C14:1) (EC 4.2.1.59, 4.2.1.58, 4.2.1.60, 4.2.1.61), encoded by HFBJIN_05840.
- H+ + NADH + trans-3-cis-7-myristoleoyl-[acyl-carrier protein] <-> NAD + Tetradecenoyl-ACP in the cytosol. enoyl-[acyl-carrier-protein] reductase (NADH) (n-C14:1) (EC 1.3.1.9), encoded by HFBJIN_10850.
- H+ + Malonyl-acyl-carrierprotein- + Tetradecenoyl-ACP -> CO2 + ACP + 3-oxo-cis-palm-9-eoyl-[acyl-carrier protein] in the cytosol. 3-oxoacyl-[acyl-carrier-protein] synthase (n-C16:1) (EC 2.3.1.179, 2.3.1.41), encoded by HFBJIN_05830 or HFBJIN_20365.
- H+ + NADPH + 3-oxo-cis-palm-9-eoyl-[acyl-carrier protein] <-> NADP + (R)-3-hydroxy-cis-palm-9-eoyl-[acyl-carrier protein] in the cytosol. 3-oxoacyl-[acyl-carrier-protein] reductase (n-C16:1) (EC 1.1.1.100), encoded by HFBJIN_12485 or HFBJIN_17465 or HFBJIN_19930.
- (R)-3-hydroxy-cis-palm-9-eoyl-[acyl-carrier protein] -> H2O + trans-3-cis-9-palmitoleoyl-[acyl-carrier protein] in the cytosol. 3-hydroxyacyl-[acyl-carrier-protein] dehydratase (n-C16:1) (EC 4.2.1.59, 4.2.1.58, 4.2.1.60, 4.2.1.61), encoded by HFBJIN_05840.
- H+ + NADH + trans-3-cis-9-palmitoleoyl-[acyl-carrier protein] <-> NAD + Hexadecenoyl-ACP in the cytosol. enoyl-[acyl-carrier-protein] reductase (NADH) (n-C16:1) (EC 1.3.1.9), encoded by HFBJIN_10850.
- H+ + Malonyl-acyl-carrierprotein- + Hexadecenoyl-ACP -> CO2 + ACP + 3-oxo-cis-vacc-11-enoyl-[acyl-carrier protein] in the cytosol. 3-oxoacyl-[acyl-carrier-protein] synthase (n-C18:1) (EC 2.3.1.179, 2.3.1.41), encoded by HFBJIN_05830 or HFBJIN_20365.
- H+ + NADPH + 3-oxo-cis-vacc-11-enoyl-[acyl-carrier protein] <-> NADP + (R)-3-hydroxy-cis-vacc-11-enoyl-[acyl-carrier protein] in the cytosol. 3-oxoacyl-[acyl-carrier-protein] reductase (n-C18:1) (EC 1.1.1.100), encoded by HFBJIN_12485 or HFBJIN_17465 or HFBJIN_19930.
- (R)-3-hydroxy-cis-vacc-11-enoyl-[acyl-carrier protein] -> H2O + trans-3-cis-11-vacceoyl-[acyl-carrier protein] in the cytosol. 3-hydroxyacyl-[acyl-carrier-protein] dehydratase (n-C18:1) (EC 4.2.1.59, 4.2.1.58, 4.2.1.60, 4.2.1.61), encoded by HFBJIN_05840.
- H+ + NADH + trans-3-cis-11-vacceoyl-[acyl-carrier protein] <-> NAD + Octadecenoyl-ACP in the cytosol. enoyl-[acyl-carrier-protein] reductase (NADH) (n-C18:1) (EC 1.3.1.9), encoded by HFBJIN_10850.
- ATP [cytosol] + CoA [cytosol] + H+ [extracellular space] + Decanoate [extracellular space] -> PPi [cytosol] + 2 H+ [cytosol] + AMP [cytosol] + Decanoyl-CoA [cytosol]. fatty-acid-CoA ligase (decanoate transport via vectoral Co-A coupling) (EC 6.2.1.3), encoded by HFBJIN_10905.
- ATP [cytosol] + CoA [cytosol] + H+ [extracellular space] + ddca [extracellular space] -> PPi [cytosol] + 2 H+ [cytosol] + AMP [cytosol] + Lauroyl-CoA [cytosol]. fatty-acid-CoA ligase (dodecanoate transport via vectoral Co-A coupling) (EC 6.2.1.3), encoded by HFBJIN_10905.
- ATP [cytosol] + CoA [cytosol] + H+ [extracellular space] + Myristic acid [extracellular space] -> PPi [cytosol] + 2 H+ [cytosol] + AMP [cytosol] + Myristoyl-CoA [cytosol]. fatty-acid-CoA ligase (tetradecanoate transport via vectoral Co-A coupling) (EC 6.2.1.3), encoded by HFBJIN_10905.
- ATP [cytosol] + CoA [cytosol] + H+ [extracellular space] + tetradecenoate [extracellular space] -> PPi [cytosol] + H+ [cytosol] + AMP [cytosol] + Tetradecenoyl-CoA [cytosol]. fatty-acid-CoA ligase (tetradecenoate transport via vectoral Co-A coupling) (EC 6.2.1.3), encoded by HFBJIN_10905.
- ATP [cytosol] + CoA [cytosol] + H+ [extracellular space] + Palmitate [extracellular space] -> PPi [cytosol] + 2 H+ [cytosol] + AMP [cytosol] + Palmitoyl-CoA [cytosol]. fatty-acid-CoA ligase (hexadecanoate transport via vectoral Co-A coupling) (EC 6.2.1.3), encoded by HFBJIN_10905.
- ATP [cytosol] + CoA [cytosol] + H+ [extracellular space] + hexadecenoate [extracellular space] -> PPi [cytosol] + H+ [cytosol] + AMP [cytosol] + Hexadecenoyl-CoA [cytosol]. fatty-acid-CoA ligase (hexadecenoate transport via vectoral Co-A coupling) (EC 6.2.1.3), encoded by HFBJIN_10905.
- ATP [cytosol] + CoA [cytosol] + H+ [extracellular space] + ocdca [extracellular space] -> PPi [cytosol] + 2 H+ [cytosol] + AMP [cytosol] + strcoa [cytosol]. fatty-acid-CoA ligase (octadecanoate transport via vectoral Co-A coupling) (EC 6.2.1.3), encoded by HFBJIN_10905.
- ATP [cytosol] + CoA [cytosol] + H+ [extracellular space] + octadecenoate [extracellular space] -> PPi [cytosol] + H+ [cytosol] + AMP [cytosol] + Octadecenoyl-CoA [cytosol]. fatty-acid-CoA ligase (octadecenoate transport via vectoral Co-A coupling) (EC 6.2.1.3), encoded by HFBJIN_10905.
- ATP [cytosol] + CoA [cytosol] + H+ [extracellular space] + Hexanoate [extracellular space] -> PPi [cytosol] + 2 H+ [cytosol] + AMP [cytosol] + Hexanoyl-CoA [cytosol]. fatty-acid-CoA ligase (hexanoate transport via vectoral Co-A coupling) (EC 6.2.1.3), encoded by HFBJIN_10905.
- ATP [cytosol] + CoA [cytosol] + H+ [extracellular space] + octanoate [extracellular space] -> PPi [cytosol] + 2 H+ [cytosol] + AMP [cytosol] + Octanoyl-CoA [cytosol]. fatty-acid-CoA ligase (octanoate transport via vectoral Co-A coupling) (EC 6.2.1.3), encoded by HFBJIN_10905.
- ATP + CoA + octadecynoate -> PPi + AMP + Octadecynoyl-CoA in the cytosol. fatty-acid--CoA ligase (octadecynoate) (EC 6.2.1.3), encoded by HFBJIN_10905.
- H2O + Octadecanoyl-ACP -> H+ + ACP + ocdca in the cytosol. fatty-acyl-ACP hydrolase (EC 3.1.2.14), no gene assigned.
- ATP + CoA + Fatty acid (Iso-C16:1) <-> PPi + H+ + AMP + Iso-C16:1 CoA in the cytosol. fatty-acid--CoA ligase (Iso-C16:1) (EC 6.2.1.3), encoded by HFBJIN_10905.
- ATP + CoA + Fatty acid (Anteiso-C17:1) <-> PPi + H+ + AMP + Anteiso-C17:1 CoA in the cytosol. fatty-acid--CoA ligase (anteiso-C17:1) (EC 6.2.1.3), encoded by HFBJIN_10905.
- ATP + CoA + Fatty acid (Iso-C17:1) <-> PPi + H+ + AMP + Iso-C17:1 CoA in the cytosol. fatty-acid--CoA ligase (Iso-C17:1) (EC 6.2.1.3), encoded by HFBJIN_10905.
- ATP + CoA + fa1 -> PPi + AMP + Iso-C14:0 CoA in the cytosol. fatty-acid--CoA ligase (Iso-C14:0) (EC 6.2.1.3), encoded by HFBJIN_10905.
- ATP + CoA + fa4 -> PPi + AMP + Anteiso-C15:0 CoA in the cytosol. fatty-acid--CoA ligase (anteiso-C15:0) (EC 6.2.1.3), encoded by HFBJIN_10905.
- ATP + CoA + fa3 -> PPi + AMP + Iso-C15:0 CoA in the cytosol. fatty-acid--CoA ligase (Iso-C15:0) (EC 6.2.1.3), encoded by HFBJIN_10905.
- ATP + CoA + fa6 -> PPi + AMP + Iso-C16:0 CoA in the cytosol. fatty-acid--CoA ligase (Iso-C16:0) (EC 6.2.1.3), encoded by HFBJIN_10905.
- ATP + CoA + fa11 -> PPi + AMP + Iso-C17:0 CoA in the cytosol. fatty-acid--CoA ligase (Iso-C17:0) (EC 6.2.1.3), encoded by HFBJIN_10905.
- ATP + CoA + Oleate -> PPi + H+ + AMP + cis-octadec-9-enoyl-coa in the cytosol. acyl coa transferase (c18:1(c9)) (EC 6.2.1.3), encoded by HFBJIN_10905.
- 12 H+ + 8 NADPH + 4 Malonyl-acyl-carrierprotein- + Iso-C6:0 ACP -> 4 H2O + 4 CO2 + 8 NADP + 4 ACP + Iso-C14:0 ACP in the cytosol. b-ketoacyl synthetase (Iso-C14:0) (EC 2.3.1.179, 2.3.1.41), encoded by HFBJIN_05830 or HFBJIN_20365.
- 12 H+ + 8 NADPH + 4 Malonyl-acyl-carrierprotein- + Iso-C7:0 ACP -> 4 H2O + 4 CO2 + 8 NADP + 4 ACP + iso-C15:0 ACP in the cytosol. b-ketoacyl synthetase (Iso-C15:0) (EC 2.3.1.179, 2.3.1.41), encoded by HFBJIN_05830 or HFBJIN_20365.
- 15 H+ + 10 NADPH + 5 Malonyl-acyl-carrierprotein- + Fatty Acid (n-C5:0 ACP) -> 5 H2O + 5 CO2 + 10 NADP + 5 ACP + pentadecanoyl-ACP (n-C15:0ACP) in the cytosol. b-ketoacyl synthetase (C15:0) (EC 2.3.1.179, 2.3.1.41), encoded by HFBJIN_05830 or HFBJIN_20365.
- 15 H+ + 10 NADPH + 5 Malonyl-acyl-carrierprotein- + Iso-C6:0 ACP -> 5 H2O + 5 CO2 + 10 NADP + 5 ACP + Iso-C16:0 ACP in the cytosol. b-ketoacyl synthetase (Iso-C16:0) (EC 2.3.1.179, 2.3.1.41), encoded by HFBJIN_05830 or HFBJIN_20365.
- 18 H+ + 12 NADPH + 6 Malonyl-acyl-carrierprotein- + Fatty Acid (n-C5:0 ACP) -> 6 H2O + 6 CO2 + 12 NADP + 6 ACP + heptadecanoyl-ACP (n-C17:0ACP) in the cytosol. b-ketoacyl synthetase (C17:0) (EC 2.3.1.179, 2.3.1.41), encoded by HFBJIN_05830 or HFBJIN_20365.
- H+ + Malonyl-acyl-carrierprotein- -> CO2 + Acetyl-ACP in the cytosol. MALONYL-ACPDECARBOX-RXN (EC 2.3.1.179, 2.3.1.41), encoded by HFBJIN_05830 or HFBJIN_20365.
- H+ + Malonyl-acyl-carrierprotein- + Acetyl-ACP -> CO2 + Acetoacetyl-ACP + ACP in the cytosol. Acyl-[acyl-carrier-protein]:malonyl-[acyl-carrier-protein] C-acyltransferase (decarboxylating) (EC 2.3.1.179, 2.3.1.41), encoded by HFBJIN_05810 or HFBJIN_05830 or HFBJIN_10905 or HFBJIN_20365.

Subsystem: palmitate biosynthesis II (type II fatty acid synthase)